One subsystem of Citrus_sinensis_SEED_model (dengxiao01/model_contorl), a genome-scale metabolic model of Citrus sinensis: 3 reactions and 2 genes.
The model file names no subsystems; reactions are grouped by the subsystem or pathway that their identifiers have in BiGG, VMH, KEGG or MetaCyc, so a group may be only a fragment of its pathway.

1. ATP:NADH 2'-phosphotransferase, EC 2.7.1.86
   ATP + NADH -> NADPH + ADP + H+  (cytosol_0)
   Genes: orange1.1g021432m or orange1.1g008048m

2. ATP:NADH 2'-phosphotransferase, EC 2.7.1.86
   ATP + NADH -> NADPH + ADP + H+  (peroxisome_0)
   Genes: orange1.1g021432m or orange1.1g008048m

3. RXN-7703, EC 3.1.3.-
   H2O + NADPH <-> NADH + Phosphate  (cytosol_0)
   Genes: unknown gene

Subsystem: NAD/NADH phosphorylation and dephosphorylation